output (mishakula-group/BioEMMA_article): PWY-8425
Organism: an organism or community that the file does not name
33 reactions and 14 genes.

- CoA + 3-Oxoadipyl-CoA → Acetyl-CoA + Succinyl-CoA in the cytosol. Succinyl-CoA:acetyl-CoA C-acyltransferase (EC 2.3.1.16, 2.3.1.9), encoded by BJKHBEAE_00895 or BJKHBEAE_00962 or BJKHBEAE_01083 or BJKHBEAE_03118 or BJKHBEAE_04013.
- 2 Acetyl-CoA ⇌ CoA + Acetoacetyl-CoA in the cytosol. Acetyl-CoA:acetyl-CoA C-acetyltransferase (EC 2.3.1.16, 2.3.1.9), encoded by BJKHBEAE_00895 or BJKHBEAE_00962 or BJKHBEAE_01083 or BJKHBEAE_03118 or BJKHBEAE_04013.
- H+ + NADPH + Acetoacetyl-CoA → NADP + (R)-3-Hydroxybutanoyl-CoA in the cytosol. (R)-3-Hydroxybutanoyl-CoA:NADP+ oxidoreductase (EC 1.1.1.36), encoded by BJKHBEAE_00963 or BJKHBEAE_01366 or BJKHBEAE_02364 or BJKHBEAE_02789 or BJKHBEAE_03119.
- (R)-3-Hydroxybutanoyl-CoA ⇌ H2O + Crotonyl-CoA in the cytosol. (3R)-3-Hydroxybutanoyl-CoA hydro-lyase (EC 4.2.1.55), encoded by BJKHBEAE_04003.
- (S)-3-Hydroxybutyryl-CoA ⇌ H2O + Crotonyl-CoA in the cytosol. (S)-3-Hydroxybutanoyl-CoA hydro-lyase (EC 4.2.1.55), encoded by BJKHBEAE_04003.
- H2O + H+ + Crotonyl-CoA ⇌ 3-Hydroxybutanoyl-CoA in the cytosol. rxn03874 (EC 4.2.1.55), encoded by BJKHBEAE_04003.
- H2O + H+ + Crotonyl-CoA ⇌ 3-Hydroxybutyryl-CoA in the cytosol. 3-Hydroxybutyryl-CoA-hydratase (EC 4.2.1.55), encoded by BJKHBEAE_04003 or BJKHBEAE_04009 or BJKHBEAE_04010.
- 2 H+ + NADPH + Acetoacetyl-CoA → NADP + 3-Hydroxybutanoyl-CoA in the cytosol. (S)-3-Hydroxybutanoyl-CoA:NADP+ oxidoreductase (EC 1.1.1.36), encoded by BJKHBEAE_00963 or BJKHBEAE_01366 or BJKHBEAE_02364 or BJKHBEAE_02789 or BJKHBEAE_03119 or BJKHBEAE_04011.
- NAD + M_3_Hydroxybutyryl_CoA ⇌ 2 H+ + NADH + Acetoacetyl-CoA in the cytosol. 3_Hydroxybutyryl_CoA_reductase (EC 1.1.1.36), encoded by BJKHBEAE_00963 or BJKHBEAE_01366 or BJKHBEAE_02364 or BJKHBEAE_02789 or BJKHBEAE_03119.
- Acetyl-CoA + Propionyl-CoA ⇌ CoA + 2-Methylacetoacetyl-CoA in the cytosol. acetyl-CoA:propanoyl-CoA 2-C-acetyltransferase (EC 2.3.1.16, 2.3.1.9), encoded by BJKHBEAE_00895 or BJKHBEAE_00962 or BJKHBEAE_01083 or BJKHBEAE_03118 or BJKHBEAE_04013.
- Acetyl-CoA + Butyryl-CoA ⇌ CoA + 3-Oxohexanoyl-CoA in the cytosol. butanoyl-CoA:acetyl-CoA C-butanoyltransferase (EC 2.3.1.16, 2.3.1.9), encoded by BJKHBEAE_00895 or BJKHBEAE_00962 or BJKHBEAE_01083 or BJKHBEAE_03118 or BJKHBEAE_04013.
- H+ + NADPH + 3-Oxohexanoyl-CoA ⇌ NADP + (R)-Hydroxyhexanoyl-CoA in the cytosol. (3R)-3-Hydroxyacyl-CoA:NADP+ oxidoreductase (EC 1.1.1.36), encoded by BJKHBEAE_00963 or BJKHBEAE_01366 or BJKHBEAE_02364 or BJKHBEAE_02789 or BJKHBEAE_03119.
- Acetyl-CoA + Octanoyl-CoA ⇌ CoA + 3-Oxodecanoyl-CoA in the cytosol. Octanoyl-CoA:acetyl-CoA C-acyltransferase (EC 2.3.1.16, 2.3.1.9), encoded by BJKHBEAE_00895 or BJKHBEAE_00962 or BJKHBEAE_01083 or BJKHBEAE_03118 or BJKHBEAE_04013.
- H+ + NADPH + 3-Oxodecanoyl-CoA ⇌ NADP + (R)-Hydroxydecanoyl-CoA in the cytosol. (3R)-3-Hydroxyacyl-CoA:NADP+ oxidoreductase (EC 1.1.1.36), encoded by BJKHBEAE_00963 or BJKHBEAE_01366 or BJKHBEAE_02364 or BJKHBEAE_02789 or BJKHBEAE_03119.
- Acetyl-CoA + Myristoyl-CoA ⇌ CoA + 3-Oxopalmitoyl-CoA in the cytosol. myristoyl-CoA:acetylCoA C-myristoyltransferase (EC 2.3.1.16, 2.3.1.9), encoded by BJKHBEAE_00895 or BJKHBEAE_00962 or BJKHBEAE_01083 or BJKHBEAE_03118 or BJKHBEAE_04013.
- Acetyl-CoA + Decanoyl-CoA ⇌ CoA + 3-Oxododecanoyl-CoA in the cytosol. Decanoyl-CoA:acetyl-CoA C-acyltransferase (EC 2.3.1.16, 2.3.1.9), encoded by BJKHBEAE_00895 or BJKHBEAE_00962 or BJKHBEAE_01083 or BJKHBEAE_03118 or BJKHBEAE_04013.
- H+ + NADPH + 3-Oxododecanoyl-CoA ⇌ NADP + (R)-3-Hydroxydodecanoyl-CoA in the cytosol. (R)-Hydroxyacyl-CoA:NADP oxidoreductase (EC 1.1.1.36), encoded by BJKHBEAE_00963 or BJKHBEAE_01366 or BJKHBEAE_02364 or BJKHBEAE_02789 or BJKHBEAE_03119.
- Acetyl-CoA + Hexanoyl-CoA ⇌ CoA + 3-Oxooctanoyl-CoA in the cytosol. Hexanoyl-CoA:acetyl-CoA C-acyltransferase (EC 2.3.1.16, 2.3.1.9), encoded by BJKHBEAE_00895 or BJKHBEAE_00962 or BJKHBEAE_01083 or BJKHBEAE_03118 or BJKHBEAE_04013.
- H+ + NADPH + 3-Oxooctanoyl-CoA ⇌ NADP + (R)-Hydroxyoctanoyl-CoA in the cytosol. (3R)-3-Hydroxyacyl-CoA:NADP+ oxidoreductase (EC 1.1.1.36), encoded by BJKHBEAE_00963 or BJKHBEAE_01366 or BJKHBEAE_02364 or BJKHBEAE_02789 or BJKHBEAE_03119.
- CoA + Benzoyl acetyl-CoA ⇌ H+ + Acetyl-CoA + Benzoyl-CoA in the cytosol. rxn03796 (EC 2.3.1.16, 2.3.1.9), encoded by BJKHBEAE_00895 or BJKHBEAE_00962 or BJKHBEAE_01083 or BJKHBEAE_03118 or BJKHBEAE_04013.
- Acetyl-CoA + Acyl-CoA ⇌ CoA + 3-Oxoacyl-CoA in the cytosol. Acyl-CoA:acetyl-CoA C-acyltransferase (EC 2.3.1.16, 2.3.1.9), encoded by BJKHBEAE_00895 or BJKHBEAE_00962 or BJKHBEAE_01083 or BJKHBEAE_03118 or BJKHBEAE_04013.
- NADP + (R)-3-Hydroxyacyl-CoA ⇌ H+ + NADPH + 3-Oxoacyl-CoA in the cytosol. (3R)-3-Hydroxyacyl-CoA:NADP+ oxidoreductase (EC 1.1.1.36), encoded by BJKHBEAE_00963 or BJKHBEAE_01366 or BJKHBEAE_03119.
- Acetyl-CoA + Lauroyl-CoA ⇌ CoA + 3-Oxotetradecanoyl-CoA in the cytosol. Lauroyl-CoA:acetyl-CoA C-acyltransferase (EC 2.3.1.16, 2.3.1.9), encoded by BJKHBEAE_00895 or BJKHBEAE_00962 or BJKHBEAE_01083 or BJKHBEAE_03118 or BJKHBEAE_04013.
- H+ + NADPH + 3-Oxotetradecanoyl-CoA ⇌ NADP + (R)-3-hydroxytetradecanoyl-coa in the cytosol. (3R)-3-Hydroxyacyl-CoA:NADP+ oxidoreductase (EC 1.1.1.36), encoded by BJKHBEAE_00963 or BJKHBEAE_01366 or BJKHBEAE_02364 or BJKHBEAE_02789 or BJKHBEAE_03119.
- Acetyl-CoA + OPC6-CoA ⇌ CoA + 3-Oxo-OPC8-CoA in the cytosol. rxn07681 (EC 2.3.1.16, 2.3.1.9), encoded by BJKHBEAE_00895 or BJKHBEAE_00962 or BJKHBEAE_01083 or BJKHBEAE_03118 or BJKHBEAE_04013.
- Acetyl-CoA + OPC4-CoA ⇌ CoA + 3-Oxo-OPC6-CoA in the cytosol. rxn07685 (EC 2.3.1.16, 2.3.1.9), encoded by BJKHBEAE_00895 or BJKHBEAE_00962 or BJKHBEAE_01083 or BJKHBEAE_03118 or BJKHBEAE_04013.
- Acetyl-CoA + (+)-7-Isojasmonic acid CoA ⇌ CoA + 3-Oxo-OPC4-CoA in the cytosol. rxn07689 (EC 2.3.1.16, 2.3.1.9), encoded by BJKHBEAE_00895 or BJKHBEAE_00962 or BJKHBEAE_01083 or BJKHBEAE_03118 or BJKHBEAE_04013.
- Acetyl-CoA + (4Z,7Z,10Z,13Z,16Z,19Z)-Docosahexaenoyl-CoA ⇌ CoA + (6Z,9Z,12Z,15Z,18Z,21Z)-3-Oxotetracosahexa-6,9,12,15,18,21-enoyl-CoA in the cytosol. rxn07727 (EC 2.3.1.16, 2.3.1.9), encoded by BJKHBEAE_00895 or BJKHBEAE_00962 or BJKHBEAE_01083 or BJKHBEAE_03118 or BJKHBEAE_04013.
- Acetyl-CoA + (4Z,7Z,10Z,13Z,16Z)-Docosapentaenoyl-CoA ⇌ CoA + (6Z,9Z,12Z,15Z,18Z)-3-Oxotetracosapenta-6,9,12,15,18-enoyl-CoA in the cytosol. rxn07743 (EC 2.3.1.16, 2.3.1.9), encoded by BJKHBEAE_00895 or BJKHBEAE_00962 or BJKHBEAE_01083 or BJKHBEAE_03118 or BJKHBEAE_04013.
- CoA + 7-Methyl-3-oxo-6-octenoyl-CoA ⇌ Acetyl-CoA + 5-Methylhex-4-enoyl-CoA in the cytosol. 7-methyl-3-oxo-6-octenoyl-CoA:acetyl-CoA C-acyltransferase (EC 2.3.1.16, 2.3.1.9), encoded by BJKHBEAE_00895 or BJKHBEAE_00962 or BJKHBEAE_01083 or BJKHBEAE_03118 or BJKHBEAE_04013.
- CoA + 5-Methyl-3-oxo-4-hexenoyl-CoA ⇌ H+ + Acetyl-CoA + Dimethylacryloyl-CoA in the cytosol. 3-methylcrotonyl-CoA:acetyl-CoA C-acyltransferase (EC 2.3.1.16, 2.3.1.9), encoded by BJKHBEAE_00895 or BJKHBEAE_00962 or BJKHBEAE_01083 or BJKHBEAE_03118 or BJKHBEAE_04013.
- CoA + 3alpha,7alpha-Dihydroxy-5beta-24-oxocholestanoyl-CoA → Propionyl-CoA + Chenodeoxyglycocholoyl-CoA in the cytosol. acetyl-CoA C-acyltransferase, putative / 3-ketoacyl-CoA thiolase, putative (EC 2.3.1.16, 2.3.1.9), encoded by BJKHBEAE_00895 or BJKHBEAE_00962 or BJKHBEAE_01083 or BJKHBEAE_03118 or BJKHBEAE_04013.
- CoA + 3-Oxostearoyl-CoA → H+ + Acetyl-CoA + Palmitoyl-CoA in the cytosol. 3-ketoacyl-CoA thiolase (EC 2.3.1.16, 2.3.1.9), encoded by BJKHBEAE_00895 or BJKHBEAE_00962 or BJKHBEAE_01083 or BJKHBEAE_03118 or BJKHBEAE_04013.